Propanoate metabolism in Veillonella parvula
Subsystem of 29466.62 (emmamglass/Bacterial_Pathogens_GENRE_Database), a genome-scale metabolic model of Veillonella parvula. It holds 6 reactions and 8 genes.
The model file names no subsystems; reactions are grouped by the subsystem or pathway that their identifiers have in BiGG, VMH, KEGG or MetaCyc, so a group may be only a fragment of its pathway.
Gene identifiers with a prefix, such as achr:C2U31_11105, appear to be sequence matches in KEGG and can belong to other species.

- Propionate + ATP <=> Propionyl phosphate + ADP in the cytosol. ATP:propanoate phosphotransferase (EC 2.7.2.1, 2.7.2.15), encoded by achr:C2U31_11105 or vpr:Vpar_1231.
- Phosphate + Propionyl-CoA <=> CoA + Propionyl phosphate in the cytosol. PTAALT-RXN (EC 2.3.1.-, 2.3.1.222, 2.3.1.8), encoded by vpr:Vpar_1716.
- 2-Hydroxybutyrate + NAD <=> NADH + H+ + 2-Oxobutyrate in the cytosol. 2-Hydroxybutyrate:NAD+ oxidoreductase (EC 1.1.1.27), encoded by vpr:Vpar_0498.
- CoA + 2-Oxobutyrate <=> Propionyl-CoA + Formate in the cytosol. 2-Oxobutanoate formate lyase (EC 2.3.1.-, 2.3.1.54), encoded by vpr:Vpar_0254 or vpr:Vpar_0255.
- 2-Oxopropanal + NADPH + H+ <=> Acetol + NADP in the cytosol. R02528 (EC 1.1.1.-), encoded by vpr:Vpar_1645.
- 1,2-Propanediol + NAD <=> L-Lactaldehyde + NADH + H+ in the cytosol. Propane-1,2-diol:NAD+ oxidoreductase (EC 1.1.1.77), encoded by vpr:Vpar_1772.

Genes: achr:C2U31_11105, vpr:Vpar_1231, vpr:Vpar_0498, vpr:Vpar_1645, vpr:Vpar_0254, vpr:Vpar_0255, vpr:Vpar_1716, vpr:Vpar_1772